One subsystem of MAG1 (Sahak212/metabolic_models), a genome-scale metabolic model of an organism or community that the file does not name: 4 reactions and 1 gene.

reaction | equation | compartment | EC | gene rule | PMID
Ethanol:NADP+ oxidoreductase | NADP + Ethanol ⇌ H+ + NADPH + Acetaldehyde | cytosol | 1.1.1.2 | gnl_Prokka_MAG1_2_1454243_1453176 | -
Glycerol:NADP+ oxidoreductase | NADP + Glycerol ⇌ H+ + NADPH + D-Glyceraldehyde | cytosol | 1.1.1.2 | gnl_Prokka_MAG1_2_1454243_1453176 | -
indole-3-ethanol:NADP+ oxidoreductase | NADP + Tryptophol ⇌ H+ + NADPH + Indoleacetaldehyde | cytosol | 1.1.1.2 | gnl_Prokka_MAG1_2_1454243_1453176 | -
6-Hydroxyhexanoate:NADP+ oxidoreductase | NADP + 6-Hydroxyhexanoate ⇌ H+ + NADPH + 6-Oxohexanoate | cytosol | 1.1.1.2 | gnl_Prokka_MAG1_2_1454243_1453176 | -

Subsystem: traumatin and (Z)-3-hexen-1-yl acetate biosynthesis